filtered-Reactions.tbl (DriesClose/Validation-PaRMMoSaHN): preQ0 biosynthesis
Organism: an organism or community that the file does not name
5 reactions and 1 gene.

- H2O + GTP -> 2 H+ + Formate + 7,8-Dihydroneopterin 3'-triphosphate in the cytosol. GTP 7,8-8,9-dihydrolase (EC 3.5.4.16), encoded by MAHDIM_06575. KEGG R00424; MetaNetX MNXR100453.
- H2O + Formamidopyrimidine nucleoside triphosphate <-> H+ + Formate + 2,5-Diaminopyrimidine nucleoside triphosphate in the cytosol. formamidopyrimidine nucleoside triphosphate amidohydrolase (EC 3.5.4.16), encoded by MAHDIM_06575. MetaNetX MNXR105382.
- 2,5-Diaminopyrimidine nucleoside triphosphate <-> 2,5-Diamino-6-(5'-triphosphoryl-3',4'-trihydroxy-2'-oxopentyl)- amino-4-oxopyrimidine in the cytosol. 2,5-Diaminopyrimidine nucleoside triphosphate mutase (EC 3.5.4.16), encoded by MAHDIM_06575. KEGG R05048; MetaNetX MNXR105383.
- 2,5-Diamino-6-(5'-triphosphoryl-3',4'-trihydroxy-2'-oxopentyl)- amino-4-oxopyrimidine -> H2O + 7,8-Dihydroneopterin 3'-triphosphate in the cytosol. 2-Amino-4-hydroxy-6-(erythro-1,2,3-trihydroxypropyl) dihydropteridine triphosphate hydrolase (EC 3.5.4.16), encoded by MAHDIM_06575. KEGG R04639; MetaNetX MNXR105370.
- H2O + GTP -> H+ + Formamidopyrimidine nucleoside triphosphate in the cytosol. GTP 8,9-hydrolase (EC 3.5.4.16), encoded by MAHDIM_06575. MetaNetX MNXR105308.